AGORA2 Staphylococcus aureus M0347, a genome-scale metabolic model of Staphylococcus aureus M0347: subsystems with one or two reactions

Polycyclic aromatic hydrocarbon degradation
- 1-Hydroxy-2-naphthoate + 2 proton + Nicotinamide adenine dinucleotide - reduced + O2 -> 1,2-Naphthalenediol + Carbon dioxide + Water + Nicotinamide adenine dinucleotide in the cytosol. Salicylate hydroxylase (EC 1.14.13.1), encoded by SYS_RS15335.
- proton + Nicotinamide adenine dinucleotide - reduced + O2 + Salicylic acid, o-Hydroxybenzoic acid -> Catechol + Carbon dioxide + Water + Nicotinamide adenine dinucleotide in the cytosol. salicylate,NADH:oxygen oxidoreductase (1-hydroxylating, decarboxylating) (EC 1.14.13.1), encoded by SYS_RS15335.

Benzoate degradation
- 2-Hydroxymuconate <-> 4-Oxalocrotonate in the cytosol. 4-oxalocrotonate tautomerase (EC 5.3.2.6), encoded by SYS_RS10645.

Vitamin B6 metabolism
- Water + O-Phospho-4-hydroxy-L-threonine -> 4-Hydroxy-L-threonine + hydrogenphosphate in the cytosol. 4-Hydroxy-L-threonine synthase (EC 4.2.3.1), encoded by SYS_RS10485.
- Glyceraldehyde 3-phosphate + L-glutamine + D-ribulose 5-phosphate(2-) -> L-glutamate + 3 Water + proton + hydrogenphosphate + Pyridoxal 5-phosphate in the cytosol. Pyridoxine biosynthesis glutamine amidotransferase (EC 2.4.2.-), encoded by SYS_RS06605 or SYS_RS06600.

Aminobenzoate degradation
- 4-nitrophenyl phosphate(2-) + Water -> proton + hydrogenphosphate + 4-Hydroxynitrobenzene, p-Nitrophenol in the cytosol. 4-Nitrophenyl phosphate phosphohydrolase (EC 3.1.3.1, 3.1.3.2, 3.1.3.41), encoded by SYS_RS16915.
- Benzamide + Water -> benzoate + Ammonium in the cytosol. Acylamide aminohydrolase (EC 3.5.1.4), encoded by SYS_RS13980.

Methane metabolism
- formaldehyde + D-ribulose 5-phosphate(2-) <-> D-arabino-6-Phospho-hex-3-ulose in the cytosol. D-arabino-3-Hexulose 6-phosphate formaldehyde-lyase (EC 4.1.2.43), encoded by SYS_RS06855.
- D-arabino-6-Phospho-hex-3-ulose <-> D-Fructose 6-phosphate in the cytosol. 6-phospho-3-hexuloisomerase (EC 5.3.1.27), encoded by SYS_RS06860.

Oxidative phosphorylation
- 4 proton [cytosol] + 0.5 O2 [cytosol] + Ubiquinol-8 [cytosol] -> Water [cytosol] + 4 proton [extracellular space] + Ubiquinone-8 [cytosol]. Cytochrome Cbb3 oxidase (Ubiquinol) (EC 1.10.3.10), encoded by 1157025.3.1002_10.peg or 1157025.3.1003_9.peg or 1157025.3.1004_11.peg or 1157025.3.1005_12.peg.
- Water + Diphosphate -> proton + 2 hydrogenphosphate in the cytosol. Inorganic Diphosphatase (EC 3.6.1.1), encoded by SYS_RS13530.

tRNA Charging
- L-Glutamyl-tRNA(Glu) + proton + Nicotinamide adenine dinucleotide phosphate - reduced -> L-Glutamate 1-semialdehyde + Nicotinamide adenine dinucleotide phosphate + tRNA (Glu) in the cytosol. glutamyl-tRNA reductase (EC 1.2.1.70), encoded by SYS_RS12140.
- ATP + L-glutamate + tRNA (Glu) -> AMP + L-Glutamyl-tRNA(Glu) + Diphosphate in the cytosol. Glutamyl-tRNA synthetase (EC 6.1.1.17), encoded by SYS_RS06645.

Tetrahydrobiopterin metabolism
- GTP + Water -> 7,8-dihydroneopterin 3-triphosphate(4-) + Formate + proton in the cytosol. GTP Cyclohydrolase I (EC 3.5.4.16), encoded by 1157025.3.547_2.peg.

Miscellaneous
- Carbon dioxide + Water <-> proton + Bicarbonate in the cytosol. Carboxylic Acid Dissociation (EC 4.2.1.1), no gene assigned.

Selenoamino acid metabolism
- Water + selenomethionine <-> 2-Oxobutanoate + Methaneselenol + Ammonium in the cytosol. Cystathionine Gamma-Lyase (EC 4.4.1.1), encoded by 1157025.3.437.peg.

Biosynthesis of siderophore group nonribosomal peptides
- Water + Isochorismate -> 2,3-Dihydro-2,3-dihydroxybenzoate + Pyruvate in the cytosol. isochorismatase (EC 3.3.2.1), encoded by SYS_RS17005.

Nitrogen metabolism
- Nicotinamide adenine dinucleotide - reduced + 2 Nitric oxide + 2 O2 -> proton + Nicotinamide adenine dinucleotide + 2 Nitrate in the cytosol. nitric oxide dioxygenase (EC 1.14.12.17), encoded by 1157025.3.185_88.peg.
- Nicotinamide adenine dinucleotide phosphate - reduced + 2 Nitric oxide + 2 O2 -> proton + Nicotinamide adenine dinucleotide phosphate + 2 Nitrate in the cytosol. nitric oxide dioxygenase (EC 1.14.12.17), encoded by 1157025.3.185_88.peg.

Lipoate metabolism
- ATP + Lipoate <-> lipoyl-AMP(1-) + Diphosphate in the cytosol. RE1944 (EC 2.3.1.65), encoded by SYS_RS05700 or SYS_RS08990.

Sulfur metabolism
- 5 proton + 3 Nicotinamide adenine dinucleotide phosphate - reduced + Sulfite -> 3 Water + Hydrogen sulfide + 3 Nicotinamide adenine dinucleotide phosphate in the cytosol. sulfite reductase (NADPH2) (EC 1.8.1.2), encoded by 1157025.3.2546_15.peg.
- proton + Nicotinamide adenine dinucleotide phosphate - reduced + Oxidized thioredoxin <-> Nicotinamide adenine dinucleotide phosphate + Reduced thioredoxin in the cytosol. Thioredoxin reductase (EC 1.8.1.9), encoded by SYS_RS15670 or SYS_RS11205 or SYS_RS07810.

Others
- Water + Peptide-L-methionine + Oxidized thioredoxin <-> Peptide-L-methionine (R)-S-oxide + Reduced thioredoxin in the cytosol. Peptide-methionine thioredoxin-disulfide S-oxidoreductase, encoded by SYS_RS10940.